One subsystem of Halomonas_RASTV3 (EnuhBlaise/Halomonas-elongata-Genome-Scale-Model), a genome-scale metabolic model of an organism or community that the file does not name: 3 reactions and 2 genes.
The model file names no subsystems; reactions are grouped by the subsystem or pathway that their identifiers have in BiGG, VMH, KEGG or MetaCyc, so a group may be only a fragment of its pathway.

- L-Homoserine + NAD+ <=> L-Aspartate 4-semialdehyde + H+ + NADH in the cytosol. HSDx (EC 1.1.1.3), encoded by fig_6666666_879901_peg_1515.
- L-Allo-threonine => Acetaldehyde + Glycine in the cytosol. L-allo-Threonine Aldolase (EC 4.1.2.5), encoded by fig_6666666_879901_peg_2740.
- L-Threonine => Acetaldehyde + Glycine in the cytosol. Threonine aldolase (EC 4.1.2.5), encoded by fig_6666666_879901_peg_2740.

Genes: fig_6666666_879901_peg_1515, fig_6666666_879901_peg_2740

Subsystem: Glycine, serine, alanine, and threonine metabolism